A KEGG organism pathway
Organism: Staphylococcus lloydii (Prokaryotes > Bacteria > Bacilli > Staphylococcus) (part 4 of 7)
The steps and any description are KEGG's general ones. This genome's genes are matched to them by orthology.

[Reaction sequence 51 (genes listed for only part of it)]
(2) Adenylyl-[sulfur-carrier protein] <=> Thiocarboxy-[sulfur-carrier protein]. [Enzyme]-S-sulfanylcysteine + Adenylyl-[sulfur-carrier protein] + Reduced acceptor <=> AMP + Thiocarboxy-[sulfur-carrier protein] + [Enzyme]-cysteine + Acceptor (R07461, EC 2.8.1.4). Catalysed by tRNA uracil 4-sulfurtransferase: thiI (ISP08_05695).
(3) New starting compound: Glycine <=> Iminoglycine. Glycine + Oxygen <=> Iminoglycine + Hydrogen peroxide (R07463, EC 1.4.3.19). Catalysed by glycine oxidase: thiO (ISP08_01925).
(4) 1-Deoxy-D-xylulose 5-phosphate + Iminoglycine + Thiocarboxy-[sulfur-carrier protein] <=> 2-[(2R,5Z)-2-Carboxy-4-methylthiazol-5(2H)-ylidene]ethyl phosphate. 1-Deoxy-D-xylulose 5-phosphate + Iminoglycine + Thiocarboxy-[sulfur-carrier protein] <=> 2-[(2R,5Z)-2-Carboxy-4-methylthiazol-5(2H)-ylidene]ethyl phosphate + Sulfur-carrier protein + 2 H2O (R10247, EC 2.8.1.10). Catalysed by thiazole synthase: ISP08_01935.
(5) 2-[(2R,5Z)-2-Carboxy-4-methylthiazol-5(2H)-ylidene]ethyl phosphate <=> 2-(2-Carboxy-4-methylthiazol-5-yl)ethyl phosphate (R09977, EC 5.3.99.10). Catalysed by thiazole tautomerase (transcriptional regulator TenI): ISP08_01920.
(6) New starting compound: Aminoimidazole ribotide <=> 4-Amino-2-methyl-5-(phosphooxymethyl)pyrimidine. Reaction R03472. No gene is listed for this step.
(7) 4-Amino-2-methyl-5-(phosphooxymethyl)pyrimidine <=> 4-Amino-5-hydroxymethyl-2-methylpyrimidine diphosphate. Reaction R04509 (thiD), as in step 3 of reaction sequence 35.
(8) 4-Amino-5-hydroxymethyl-2-methylpyrimidine diphosphate + 2-(2-Carboxy-4-methylthiazol-5-yl)ethyl phosphate <=> Thiamin monophosphate. 4-Amino-5-hydroxymethyl-2-methylpyrimidine diphosphate + 2-(2-Carboxy-4-methylthiazol-5-yl)ethyl phosphate <=> Thiamin monophosphate + Diphosphate + CO2 (R10712, EC 2.5.1.3). Catalysed by thiamine-phosphate pyrophosphorylase: ISP08_04175.
(9) Thiamin monophosphate <=> Thiamin diphosphate. Reaction R00617. No gene is listed for this step.

[Reaction sequence 52]
(1) L-Glutamine <=> Carbamoyl phosphate. 2 ATP + L-Glutamine + HCO3- + H2O <=> 2 ADP + Orthophosphate + L-Glutamate + Carbamoyl phosphate (R00575, EC 6.3.5.5). Catalysed by carbamoyl-phosphate synthase large subunit: carB (ISP08_08115); carbamoyl-phosphate synthase small subunit: carA (ISP08_08120).
(2) Carbamoyl phosphate <=> N-Carbamoyl-L-aspartate. Carbamoyl phosphate + L-Aspartate <=> Orthophosphate + N-Carbamoyl-L-aspartate (R01397, EC 2.1.3.2). Catalysed by aspartate carbamoyltransferase catalytic subunit: ISP08_08130.
(3) N-Carbamoyl-L-aspartate <=> (S)-Dihydroorotate. (S)-Dihydroorotate + H2O <=> N-Carbamoyl-L-aspartate (R01993, EC 3.5.2.3). Catalysed by dihydroorotase: ISP08_08125.
(4) (S)-Dihydroorotate <=> Orotate. (S)-Dihydroorotate + Fumarate <=> Orotate + Succinate (R01867, EC 1.3.98.1). Catalysed by dihydroorotate dehydrogenase (fumarate): ISP08_02110.
(5) Orotate + 5-Phospho-alpha-D-ribose 1-diphosphate <=> Orotidine 5'-phosphate. Orotidine 5'-phosphate + Diphosphate <=> Orotate + 5-Phospho-alpha-D-ribose 1-diphosphate (R01870, EC 2.4.2.10). Catalysed by orotate phosphoribosyltransferase: ISP08_08105.
(6) Orotidine 5'-phosphate <=> UMP. Orotidine 5'-phosphate <=> UMP + CO2 (R00965, EC 4.1.1.23). Catalysed by orotidine-5'-phosphate decarboxylase: pyrF (ISP08_08110).

[Reaction sequence 53 (genes listed for only part of it)]
(1) Acetyl-CoA <=> Acetoacetyl-CoA. 2 Acetyl-CoA <=> CoA + Acetoacetyl-CoA (R00238, EC 2.3.1.16, 2.3.1.9). Catalysed by acetyl-CoA C-acetyltransferase: ISP08_02245, ISP08_10860; acetyl-CoA acyltransferase: ISP08_01495.
(2) Acetoacetyl-CoA + Acetyl-CoA <=> (S)-3-Hydroxy-3-methylglutaryl-CoA. (S)-3-Hydroxy-3-methylglutaryl-CoA + CoA <=> Acetyl-CoA + H2O + Acetoacetyl-CoA (R01978, EC 2.3.3.10). Catalysed by hydroxymethylglutaryl-CoA synthase: ISP08_02240.
(3) (S)-3-Hydroxy-3-methylglutaryl-CoA <=> (R)-Mevalonate. Reaction R02082. No gene is listed for this step.
(4) (R)-Mevalonate <=> (R)-5-Phosphomevalonate. ATP + (R)-Mevalonate <=> ADP + (R)-5-Phosphomevalonate (R02245, EC 2.7.1.36). Catalysed by mevalonate kinase: mvk (ISP08_10760).
(5) (R)-5-Phosphomevalonate <=> (R)-5-Diphosphomevalonate. ATP + (R)-5-Phosphomevalonate <=> ADP + (R)-5-Diphosphomevalonate (R03245, EC 2.7.4.2). Catalysed by phosphomevalonate kinase: ISP08_10750.
(6) (R)-5-Diphosphomevalonate <=> Isopentenyl diphosphate. ATP + (R)-5-Diphosphomevalonate <=> ADP + Orthophosphate + Isopentenyl diphosphate + CO2 (R01121, EC 4.1.1.33). Catalysed by diphosphomevalonate decarboxylase: mvaD (ISP08_10755).
(7) Isopentenyl diphosphate <=> Dimethylallyl diphosphate (R01123, EC 5.3.3.2). Catalysed by isopentenyl-diphosphate Delta-isomerase: ISP08_03040.

[Reaction sequence 54 (genes listed for only part of it)]
(1) Oxaloacetate + Propanoyl-CoA <=> 2-Methylcitrate. 2-Methylcitrate + CoA <=> Propanoyl-CoA + Oxaloacetate + H2O (R00931, EC 2.3.3.5). Catalysed by 2-methylcitrate synthase: ISP08_05805.
(2) 2-Methylcitrate <=> 2-Methyl-trans-aconitate. Reaction R11263. No gene is listed for this step.
(3) 2-Methyl-trans-aconitate <=> (Z)-But-2-ene-1,2,3-tricarboxylate. Reaction R11264. No gene is listed for this step.
(4) (Z)-But-2-ene-1,2,3-tricarboxylate <=> (2S,3R)-3-Hydroxybutane-1,2,3-tricarboxylate. (2S,3R)-3-Hydroxybutane-1,2,3-tricarboxylate <=> (Z)-But-2-ene-1,2,3-tricarboxylate + H2O (R04425, EC 4.2.1.99). Catalysed by aconitate hydratase A / 2-methylisocitrate dehydratase: acnA.
(5) (2S,3R)-3-Hydroxybutane-1,2,3-tricarboxylate <=> Succinate. Reaction R00409. No gene is listed for this step.
(6) Succinate <=> Fumarate. Reaction R02164 (sdhA, sdhB, ISP08_08315), as in step 8 of reaction sequence 2.
(7) Fumarate <=> (S)-Malate. Reaction R01082 (fumC), as in step 9 of reaction sequence 2.
(8) (S)-Malate <=> Oxaloacetate. Reaction R00342 (mdh), as in step 10 of reaction sequence 2. Alternatively: Reaction R00361 (mqo), as in step 10 of reaction sequence 2.

[Reaction sequence 55 (genes listed for only part of it)]
(1) D-Gluconic acid <=> 2-Dehydro-3-deoxy-D-gluconate. Reaction R01538. No gene is listed for this step.
(2) 2-Dehydro-3-deoxy-D-gluconate <=> 2-Dehydro-3-deoxy-6-phospho-D-gluconate. ATP + 2-Dehydro-3-deoxy-D-gluconate <=> ADP + 2-Dehydro-3-deoxy-6-phospho-D-gluconate (R01541, EC 2.7.1.45). Catalysed by 2-dehydro-3-deoxygluconokinase: ISP08_11035.
(3) 2-Dehydro-3-deoxy-6-phospho-D-gluconate <=> D-Glyceraldehyde 3-phosphate + Pyruvate (R05605, EC 4.1.2.14). Catalysed by 2-dehydro-3-deoxyphosphogluconate aldolase / (4S)-4-hydroxy-2-oxoglutarate aldolase: eda (ISP08_11040).
(4) D-Glyceraldehyde 3-phosphate <=> 3-Phospho-D-glyceroyl phosphate. Reaction R01061 (gap), as in step 6 of reaction sequence 7. Alternatively: Reaction R01063 (gap), as in step 6 of reaction sequence 7.
(5) 3-Phospho-D-glyceroyl phosphate <=> 3-Phospho-D-glycerate. Reaction R01512 (ISP08_09890), as in step 7 of reaction sequence 7.

[Reaction sequence 56 (genes listed for only part of it)]
(1) UDP <=> dUDP. Reaction R02018 (nrdE, nrdF), as in step 7 of reaction sequence 13.
(2) dUDP <=> dUTP. Reaction R02331 (ndk), as in step 8 of reaction sequence 13.
(3) dUTP <=> dUMP. Reaction R02100. No gene is listed for this step.
(4) dUMP <=> dTMP. dUMP + 5,10-Methylenetetrahydrofolate <=> Dihydrofolate + dTMP (R02101, EC 2.1.1.45). Catalysed by thymidylate synthase: ISP08_07010.
(5) dTMP <=> dTDP. ATP + dTMP <=> ADP + dTDP (R02094, EC 2.7.4.9). Catalysed by dTMP kinase: ISP08_11525.
(6) dTDP <=> dTTP. ATP + dTDP <=> ADP + dTTP (R02093, EC 2.7.4.6). Catalysed by nucleoside-diphosphate kinase: ndk.

[Reaction sequence 57 (genes listed for only part of it)]
(1) L-Glutamate <=> N-Acetyl-L-glutamate. Acetyl-CoA + L-Glutamate <=> CoA + N-Acetyl-L-glutamate (R00259, EC 2.3.1.1). Catalysed by glutamate N-acetyltransferase / amino-acid N-acetyltransferase: argJ (ISP08_01900).
(2) N-Acetyl-L-glutamate <=> N-Acetyl-L-glutamate 5-phosphate. ATP + N-Acetyl-L-glutamate <=> ADP + N-Acetyl-L-glutamate 5-phosphate (R02649, EC 2.7.2.8). Catalysed by acetylglutamate kinase: argB (ISP08_01905).
(3) N-Acetyl-L-glutamate 5-phosphate <=> N-Acetyl-L-glutamate 5-semialdehyde. N-Acetyl-L-glutamate 5-semialdehyde + Orthophosphate + NADP+ <=> N-Acetyl-L-glutamate 5-phosphate + NADPH + H+ (R03443, EC 1.2.1.38). Catalysed by N-acetyl-gamma-glutamyl-phosphate reductase: argC (ISP08_01895).
(4) N-Acetyl-L-glutamate 5-semialdehyde <=> N-Acetylornithine. Reaction R02283. No gene is listed for this step.
(5) N-Acetylornithine <=> L-Ornithine. N-Acetylornithine + L-Glutamate <=> L-Ornithine + N-Acetyl-L-glutamate (R02282, EC 2.3.1.35). Catalysed by glutamate N-acetyltransferase / amino-acid N-acetyltransferase: argJ.

[Reaction sequence 58 (genes listed for only part of it)]
(1) D-Glucuronate <=> D-Fructuronate (R01482, EC 5.3.1.12). Catalysed by glucuronate isomerase: uxaC (ISP08_11030).
(2) D-Fructuronate <=> D-Mannonate. Reaction R02454. No gene is listed for this step.
(3) D-Mannonate <=> 2-Dehydro-3-deoxy-D-gluconate. D-Mannonate <=> 2-Dehydro-3-deoxy-D-gluconate + H2O (R05606, EC 4.2.1.8). Catalysed by mannonate dehydratase: uxuA (ISP08_11025).
(4) 2-Dehydro-3-deoxy-D-gluconate <=> 2-Dehydro-3-deoxy-6-phospho-D-gluconate. Reaction R01541 (ISP08_11035), as in step 2 of reaction sequence 55.
(5) 2-Dehydro-3-deoxy-6-phospho-D-gluconate <=> Pyruvate + D-Glyceraldehyde 3-phosphate. Reaction R05605 (eda), as in step 3 of reaction sequence 55.

[Reaction sequence 59 (genes listed for only part of it)]
(1) L-Methionine <=> S-Adenosyl-L-methionine. Orthophosphate + Diphosphate + S-Adenosyl-L-methionine <=> ATP + L-Methionine + H2O (R00177, EC 2.5.1.6). Catalysed by S-adenosylmethionine synthetase: ISP08_05360.
(2) S-Adenosyl-L-methionine <=> S-Adenosyl-L-homocysteine. Reaction R10404. No gene is listed for this step.
(3) S-Adenosyl-L-homocysteine <=> S-Ribosyl-L-homocysteine. S-Adenosyl-L-homocysteine + H2O <=> S-Ribosyl-L-homocysteine + Adenine (R00194, EC 3.2.2.9). Catalysed by adenosylhomocysteine nucleosidase: ISP08_06240.
(4) S-Ribosyl-L-homocysteine <=> L-Homocysteine. S-Ribosyl-L-homocysteine <=> (S)-4,5-Dihydroxypentane-2,3-dione + L-Homocysteine (R01291, EC 4.4.1.21). Catalysed by S-ribosylhomocysteine lyase: ISP08_03960.
(5) L-Homocysteine <=> L-Cystathionine. Reaction R10305. No gene is listed for this step.
(6) L-Cystathionine <=> L-Cysteine. L-Cystathionine + H2O <=> L-Cysteine + Ammonia + 2-Oxobutanoate (R01001, EC 4.4.1.1). Catalysed by cystathionine gamma-lyase / homocysteine desulfhydrase: ISP08_02060.

[Reaction sequence 60 (genes listed for only part of it)]
(1) AMP <=> IMP. Reaction R00181. No gene is listed for this step.
(2) IMP <=> Inosine. IMP + H2O <=> Inosine + Orthophosphate (R01126, EC 3.1.3.5). Catalysed by 5'-nucleotidase / UDP-sugar diphosphatase: ISP08_01475.
(3) From the substrate of step 1: AMP <=> Adenosine. AMP + H2O <=> Adenosine + Orthophosphate (R00183, EC 3.1.3.5). Catalysed by 5'-nucleotidase / UDP-sugar diphosphatase: ISP08_01475.
(4) Adenosine <=> Inosine. Adenosine + H2O <=> Inosine + Ammonia (R01560, EC 3.5.4.4). Catalysed by adenosine deaminase: add (ISP08_11055); purine-nucleoside/S-methyl-5'-thioadenosine phosphorylase / adenosine deaminase: pgeF (ISP08_08185).
(5) Inosine <=> Hypoxanthine. Inosine + Orthophosphate <=> Hypoxanthine + alpha-D-Ribose 1-phosphate (R01863, EC 2.4.2.1). Catalysed by purine-nucleoside phosphorylase: deoD (ISP08_03935); purine-nucleoside/S-methyl-5'-thioadenosine phosphorylase / adenosine deaminase: pgeF.
(6) Hypoxanthine <=> Xanthine. Reaction R01768 or R01769. No gene is listed for this step.
(7) Xanthine <=> Urate. Reaction R02103 or R02107. No gene is listed for this step.

[Reaction sequence 61]
(1) Chorismate <=> Prephenate (R01715, EC 5.4.99.5). Catalysed by chorismate mutase: ISP08_06035; 3-deoxy-7-phosphoheptulonate synthase / chorismate mutase: ISP08_05590.
(2) Prephenate <=> Phenylpyruvate. Prephenate <=> Phenylpyruvate + H2O + CO2 (R01373, EC 4.2.1.51). Catalysed by prephenate dehydratase: ISP08_04580.
(3) Phenylpyruvate <=> L-Phenylalanine. L-Phenylalanine + 2-Oxoglutarate <=> Phenylpyruvate + L-Glutamate (R00694, EC 2.6.1.9). Catalysed by histidinol-phosphate aminotransferase: ISP08_02580, hisC.

[Reaction sequence 62]
(1) Chorismate <=> Prephenate. Reaction R01715 (ISP08_06035, ISP08_05590), as in step 1 of reaction sequence 61.
(2) Prephenate <=> 3-(4-Hydroxyphenyl)pyruvate. Prephenate + NAD+ <=> 3-(4-Hydroxyphenyl)pyruvate + CO2 + NADH + H+ (R01728, EC 1.3.1.12). Catalysed by prephenate dehydrogenase: ISP08_07300.
(3) 3-(4-Hydroxyphenyl)pyruvate <=> L-Tyrosine. L-Tyrosine + 2-Oxoglutarate <=> 3-(4-Hydroxyphenyl)pyruvate + L-Glutamate (R00734, EC 2.6.1.9). Catalysed by histidinol-phosphate aminotransferase: ISP08_02580, hisC.

[Reaction sequence 63 (genes listed for only part of it)]
(1) L-Glutamate <=> 4-Aminobutanoate. Reaction R00261. No gene is listed for this step.
(2) 4-Aminobutanoate <=> Succinate semialdehyde. 4-Aminobutanoate + 2-Oxoglutarate <=> Succinate semialdehyde + L-Glutamate (R01648, EC 2.6.1.19). Catalysed by 4-aminobutyrate aminotransferase / (S)-3-amino-2-methylpropionate transaminase / 5-aminovalerate transaminase: gabT (ISP08_01790).
(3) Succinate semialdehyde <=> Succinate. Succinate semialdehyde + NAD+ + H2O <=> Succinate + NADH + H+ (R00713, EC 1.2.1.16). Catalysed by succinate-semialdehyde dehydrogenase / glutarate-semialdehyde dehydrogenase: ISP08_01650, ISP08_01795. Alternatively: Succinate semialdehyde + NADP+ + H2O <=> Succinate + NADPH + H+ (R00714, EC 1.2.1.16, 1.2.1.79). Catalysed by succinate-semialdehyde dehydrogenase / glutarate-semialdehyde dehydrogenase: ISP08_01650, ISP08_01795.

[Reaction sequence 64 (genes listed for only part of it)]
(1) Pyruvate <=> (R)-2-Methylmalate. Reaction R07399. No gene is listed for this step.
(2) (R)-2-Methylmalate <=> 2-Methylmaleate. (R)-2-Methylmalate <=> 2-Methylmaleate + H2O (R03896, EC 4.2.1.35). Catalysed by 3-isopropylmalate/(R)-2-methylmalate dehydratase large subunit: leuC; 3-isopropylmalate/(R)-2-methylmalate dehydratase small subunit: leuD.
(3) 2-Methylmaleate <=> D-erythro-3-Methylmalate. 2-Methylmaleate + H2O <=> D-erythro-3-Methylmalate (R03898, EC 4.2.1.35). Catalysed by 3-isopropylmalate/(R)-2-methylmalate dehydratase large subunit: leuC; 3-isopropylmalate/(R)-2-methylmalate dehydratase small subunit: leuD.
(4) D-erythro-3-Methylmalate <=> 2-Oxobutanoate. 2-Oxobutanoate + CO2 + NADH + H+ <=> D-erythro-3-Methylmalate + NAD+ (R00994, EC 1.1.1.85). Catalysed by 3-isopropylmalate dehydrogenase: leuB.

[Reaction sequence 65 (genes listed for only part of it)]
(1) Triacylglycerol <=> 1,2-Diacyl-sn-glycerol. Triacylglycerol + H2O <=> 1,2-Diacyl-sn-glycerol + Fatty acid (R02250, EC 3.1.1.3). Catalysed by triacylglycerol lipase: ISP08_11665.
(2) 1,2-Diacyl-sn-glycerol <=> 1-Acylglycerol. 1,2-Diacyl-sn-glycerol + H2O <=> 1-Acylglycerol + Fatty acid (R02687, EC 3.1.1.3). Catalysed by triacylglycerol lipase: ISP08_11665.
(3) 1-Acylglycerol <=> Glycerol. Reaction R01351. No gene is listed for this step.

[Reaction sequence 66 (genes listed for only part of it)]
(1) GMP <=> Guanosine. GMP + H2O <=> Guanosine + Orthophosphate (R01227, EC 3.1.3.5). Catalysed by 5'-nucleotidase / UDP-sugar diphosphatase: ISP08_01475.
(2) Guanosine <=> Guanine. Guanosine + Orthophosphate <=> Guanine + alpha-D-Ribose 1-phosphate (R02147, EC 2.4.2.1). Catalysed by purine-nucleoside phosphorylase: deoD; purine-nucleoside/S-methyl-5'-thioadenosine phosphorylase / adenosine deaminase: pgeF.
(3) Guanine <=> Xanthine. Reaction R01676. No gene is listed for this step.
(4) Xanthine <=> Urate. Reaction R02103 or R02107. No gene is listed for this step.

[Reaction sequence 67 (genes listed for only part of it)]
(1) UDP-N-acetyl-alpha-D-glucosamine <=> UDP-N-acetyl-2-amino-2-deoxy-D-glucuronate. UDP-N-acetyl-alpha-D-glucosamine + 2 NAD+ + H2O <=> UDP-N-acetyl-2-amino-2-deoxy-D-glucuronate + 2 NADH + 2 H+ (R00421, EC 1.1.1.136). Catalysed by UDP-N-acetyl-D-glucosamine/UDP-N-acetyl-D-galactosamine dehydrogenase: ISP08_05300.
(2) UDP-N-acetyl-2-amino-2-deoxy-D-glucuronate <=> UDP-N-acetyl-D-galactosaminuronic acid. Reaction R08706. No gene is listed for this step.
(3) From the substrate of step 1: UDP-N-acetyl-alpha-D-glucosamine <=> UDP-N-acetyl-D-galactosamine. Reaction R00418. No gene is listed for this step.
(4) UDP-N-acetyl-D-galactosamine <=> UDP-N-acetyl-D-galactosaminuronic acid. UDP-N-acetyl-D-galactosamine + 2 NAD+ + H2O <=> UDP-N-acetyl-D-galactosaminuronic acid + 2 NADH + 2 H+ (R06894, EC 1.1.1.-). Catalysed by UDP-N-acetyl-D-glucosamine/UDP-N-acetyl-D-galactosamine dehydrogenase: ISP08_05300.

[Further reactions]
  (S)-3-Hydroxyhexadecanoyl-CoA <=> 3-Oxopalmitoyl-CoA. (S)-3-Hydroxyhexadecanoyl-CoA + NAD+ <=> 3-Oxopalmitoyl-CoA + NADH + H+ (R04737, EC 1.1.1.35). Catalysed by 3-hydroxyacyl-CoA dehydrogenase: ISP08_01500.
  3-Oxopalmitoyl-CoA <=> Tetradecanoyl-CoA + Acetyl-CoA. Tetradecanoyl-CoA + Acetyl-CoA <=> CoA + 3-Oxopalmitoyl-CoA (R03991, EC 2.3.1.16). Catalysed by acetyl-CoA acyltransferase: ISP08_01495.
  (S)-3-Hydroxytetradecanoyl-CoA <=> 3-Oxotetradecanoyl-CoA. (S)-3-Hydroxytetradecanoyl-CoA + NAD+ <=> 3-Oxotetradecanoyl-CoA + NADH (R04739, EC 1.1.1.35). Catalysed by 3-hydroxyacyl-CoA dehydrogenase: ISP08_01500.
  3-Oxotetradecanoyl-CoA <=> Lauroyl-CoA + Acetyl-CoA. Lauroyl-CoA + Acetyl-CoA <=> CoA + 3-Oxotetradecanoyl-CoA (R03858, EC 2.3.1.16). Catalysed by acetyl-CoA acyltransferase: ISP08_01495.
  (S)-3-Hydroxydodecanoyl-CoA <=> 3-Oxododecanoyl-CoA. (S)-3-Hydroxydodecanoyl-CoA + NAD+ <=> 3-Oxododecanoyl-CoA + NADH + H+ (R04741, EC 1.1.1.35). Catalysed by 3-hydroxyacyl-CoA dehydrogenase: ISP08_01500.
  3-Oxododecanoyl-CoA <=> Decanoyl-CoA + Acetyl-CoA. Decanoyl-CoA + Acetyl-CoA <=> CoA + 3-Oxododecanoyl-CoA (R04742, EC 2.3.1.16). Catalysed by acetyl-CoA acyltransferase: ISP08_01495.
  (S)-Hydroxydecanoyl-CoA <=> 3-Oxodecanoyl-CoA. (S)-Hydroxydecanoyl-CoA + NAD+ <=> 3-Oxodecanoyl-CoA + NADH + H+ (R04743, EC 1.1.1.35). Catalysed by 3-hydroxyacyl-CoA dehydrogenase: ISP08_01500.
  3-Oxodecanoyl-CoA <=> Octanoyl-CoA + Acetyl-CoA. Octanoyl-CoA + Acetyl-CoA <=> CoA + 3-Oxodecanoyl-CoA (R03778, EC 2.3.1.16). Catalysed by acetyl-CoA acyltransferase: ISP08_01495.
  (S)-3-Hydroxyoctanoyl-CoA <=> 3-Oxooctanoyl-CoA. (S)-3-Hydroxyoctanoyl-CoA + NAD+ <=> 3-Oxooctanoyl-CoA + NADH + H+ (R04745, EC 1.1.1.35). Catalysed by 3-hydroxyacyl-CoA dehydrogenase: ISP08_01500.
  3-Oxooctanoyl-CoA <=> Hexanoyl-CoA + Acetyl-CoA. Hexanoyl-CoA + Acetyl-CoA <=> CoA + 3-Oxooctanoyl-CoA (R04747, EC 2.3.1.16). Catalysed by acetyl-CoA acyltransferase: ISP08_01495.
  (S)-Hydroxyhexanoyl-CoA <=> 3-Oxohexanoyl-CoA. (S)-Hydroxyhexanoyl-CoA + NAD+ <=> 3-Oxohexanoyl-CoA + NADH + H+ (R04748, EC 1.1.1.35). Catalysed by 3-hydroxyacyl-CoA dehydrogenase: ISP08_01500.
  3-Oxohexanoyl-CoA <=> Butanoyl-CoA + Acetyl-CoA. Acetyl-CoA + Butanoyl-CoA <=> CoA + 3-Oxohexanoyl-CoA (R01177, EC 2.3.1.16, 2.3.1.9). Catalysed by acetyl-CoA C-acetyltransferase: ISP08_02245, ISP08_10860; acetyl-CoA acyltransferase: ISP08_01495.
  (S)-3-Hydroxybutanoyl-CoA <=> Acetoacetyl-CoA. (S)-3-Hydroxybutanoyl-CoA + NAD+ <=> Acetoacetyl-CoA + NADH + H+ (R01975, EC 1.1.1.35). Catalysed by 3-hydroxyacyl-CoA dehydrogenase: ISP08_01500.
  Propenoyl-CoA <=> Propanoyl-CoA. Propanoyl-CoA + NADP+ <=> Propenoyl-CoA + NADPH + H+ (R00919, EC 1.3.1.-). Catalysed by acrylyl-CoA reductase (NADPH): ISP08_02925.
  Presqualene diphosphate <=> Squalene. Presqualene diphosphate + NADPH + H+ <=> Diphosphate + Squalene + NADP+ (R02872, EC 2.5.1.21). Catalysed by farnesyl-diphosphate farnesyltransferase: ISP08_12280.
  Catechol <=> 2-Hydroxymuconate semialdehyde. Catechol + Oxygen <=> 2-Hydroxymuconate semialdehyde (R00816, EC 1.13.11.2). Catalysed by catechol 2,3-dioxygenase: ISP08_02425.
  2-Hydroxymuconate <=> gamma-Oxalocrotonate (R03966, EC 5.3.2.6). Catalysed by 4-oxalocrotonate tautomerase: ISP08_07320.
  4-Methylcatechol <=> 2-Hydroxy-5-methyl-cis,cis-muconic semialdehyde. 4-Methylcatechol + Oxygen <=> 2-Hydroxy-5-methyl-cis,cis-muconic semialdehyde (R05295, EC 1.13.11.2). Catalysed by catechol 2,3-dioxygenase: ISP08_02425.
  2-Hydroxy-5-methyl-cis,cis-muconate <=> 2-Oxo-5-methyl-cis-muconate (R05389, EC 5.3.2.6). Catalysed by 4-oxalocrotonate tautomerase: ISP08_07320.
  3-Oxo-OPC8-CoA <=> OPC6-CoA. OPC6-CoA + Acetyl-CoA <=> CoA + 3-Oxo-OPC8-CoA (R07891, EC 2.3.1.16). Catalysed by acetyl-CoA acyltransferase: ISP08_01495.
  3-Oxo-OPC6-CoA <=> OPC4-CoA. OPC4-CoA + Acetyl-CoA <=> CoA + 3-Oxo-OPC6-CoA (R07895, EC 2.3.1.16). Catalysed by acetyl-CoA acyltransferase: ISP08_01495.
  3-Oxo-OPC4-CoA <=> (+)-7-Isojasmonic acid CoA. (+)-7-Isojasmonic acid CoA + Acetyl-CoA <=> CoA + 3-Oxo-OPC4-CoA (R07899, EC 2.3.1.16). Catalysed by acetyl-CoA acyltransferase: ISP08_01495.
  2-Oxoglutarate <=> L-Glutamate. L-Glutamate + NADP+ + H2O <=> 2-Oxoglutarate + Ammonia + NADPH + H+ (R00248, EC 1.4.1.13). Catalysed by glutamate synthase (NADPH) large chain: gltB (ISP08_11600); glutamate synthase (NADPH) small chain: ISP08_11595.
  D-Erythrose 4-phosphate + Glycerone phosphate <=> Sedoheptulose 1,7-bisphosphate. Sedoheptulose 1,7-bisphosphate <=> Glycerone phosphate + D-Erythrose 4-phosphate (R01829, EC 4.1.2.13). Catalysed by fructose-bisphosphate aldolase, class I: ISP08_01800; fructose-bisphosphate aldolase, class II: ISP08_04010.
  5'-Methylthioadenosine <=> 5-Methylthio-D-ribose. 5'-Methylthioadenosine + H2O <=> Adenine + 5-Methylthio-D-ribose (R01401, EC 3.2.2.9). Catalysed by adenosylhomocysteine nucleosidase: ISP08_06240.
  5'-Methylthioadenosine <=> S-Methyl-5-thio-D-ribose 1-phosphate. 5'-Methylthioadenosine + Orthophosphate <=> Adenine + S-Methyl-5-thio-D-ribose 1-phosphate (R01402, EC 2.4.2.28). Catalysed by purine-nucleoside/S-methyl-5'-thioadenosine phosphorylase / adenosine deaminase: pgeF.
  CTP + D-Ribitol 5-phosphate <=> CDP-ribitol. CTP + D-Ribitol 5-phosphate <=> Diphosphate + CDP-ribitol (R02921, EC 2.7.7.40). Catalysed by D-ribitol-5-phosphate cytidylyltransferase: ISP08_02330.
  5-Aminopentanoate <=> 5-Oxopentanoate. 5-Aminopentanoate + 2-Oxoglutarate <=> 5-Oxopentanoate + L-Glutamate (R02274, EC 2.6.1.48). Catalysed by 4-aminobutyrate aminotransferase / (S)-3-amino-2-methylpropionate transaminase / 5-aminovalerate transaminase: gabT.
  5-Oxopentanoate <=> Glutarate. 5-Oxopentanoate + NAD+ + H2O <=> Glutarate + NADH + H+ (R02401, EC 1.2.1.20). Catalysed by succinate-semialdehyde dehydrogenase / glutarate-semialdehyde dehydrogenase: ISP08_01650, ISP08_01795.
  Glutaryl-CoA <=> Crotonoyl-CoA. Glutaryl-CoA + Electron-transferring flavoprotein <=> Crotonoyl-CoA + Reduced electron-transferring flavoprotein + CO2 (R02488, EC 1.3.8.6). Catalysed by glutaryl-CoA dehydrogenase: ISP08_01505.
  Hydroxypyruvate <=> D-Glycerate. D-Glycerate + NAD+ <=> Hydroxypyruvate + NADH + H+ (R01388, EC 1.1.1.26). Catalysed by glyoxylate reductase: ISP08_09270.
  D-Glycerate <=> 2-Phospho-D-glycerate. D-Glycerate + ATP <=> 2-Phospho-D-glycerate + ADP (R08572, EC 2.7.1.165). Catalysed by glycerate 2-kinase: ISP08_02725, ISP08_10065.
  2-Phosphoglycolate <=> Glycolate. 2-Phosphoglycolate + H2O <=> Glycolate + Orthophosphate (R01334, EC 3.1.3.18). Catalysed by phosphoglycolate phosphatase: ISP08_10930.
  Uridine <=> alpha-D-Ribose 1-phosphate. Uridine + Orthophosphate <=> Uracil + alpha-D-Ribose 1-phosphate (R01876, EC 2.4.2.2). Catalysed by pyrimidine-nucleoside phosphorylase: ISP08_03945.
  2-Methoxy-6-all-trans-polyprenyl-1,4-benzoquinol <=> 5-Methoxy-2-methyl-3-(all-trans-polyprenyl)benzene-1,4-diol. S-Adenosyl-L-methionine + 2-Methoxy-6-all-trans-polyprenyl-1,4-benzoquinol <=> S-Adenosyl-L-homocysteine + 5-Methoxy-2-methyl-3-(all-trans-polyprenyl)benzene-1,4-diol (R09737, EC 2.1.1.201). Catalysed by demethylmenaquinone methyltransferase / 2-methoxy-6-polyprenyl-1,4-benzoquinol methylase: ISP08_06830.
  D-Xylulose <=> D-Xylulose 5-phosphate. ATP + D-Xylulose <=> ADP + D-Xylulose 5-phosphate (R01639, EC 2.7.1.17). Catalysed by xylulokinase: xylB (ISP08_00140), xylB (ISP08_01915).
  N-Succinyl-LL-2,6-diaminoheptanedioate <=> LL-2,6-Diaminoheptanedioate. N-Succinyl-LL-2,6-diaminoheptanedioate + H2O <=> Succinate + LL-2,6-Diaminoheptanedioate (R02734, EC 3.5.1.18). Catalysed by succinyl-diaminopimelate desuccinylase: ISP08_01655, ISP08_01910, ISP08_02315, pepV (ISP08_05520), ISP08_12730.
  3-Oxoadipyl-CoA <=> Succinyl-CoA. Succinyl-CoA + Acetyl-CoA <=> CoA + 3-Oxoadipyl-CoA (R00829, EC 2.3.1.16). Catalysed by acetyl-CoA acyltransferase: ISP08_01495.
  Nicotinate D-ribonucleotide <=> Deamino-NAD+. ATP + Nicotinate D-ribonucleotide <=> Diphosphate + Deamino-NAD+ (R03005, EC 2.7.7.18). Catalysed by nicotinate-nucleotide adenylyltransferase: ISP08_06265.
  Deamino-NAD+ <=> NAD+. ATP + Deamino-NAD+ + Ammonia <=> AMP + Diphosphate + NAD+ (R00189, EC 6.3.1.5). Catalysed by NAD+ synthase: nadE (ISP08_04595).
  L-Leucine <=> 4-Methyl-2-oxopentanoate. L-Leucine + 2-Oxoglutarate <=> 4-Methyl-2-oxopentanoate + L-Glutamate (R01090, EC 2.6.1.42). Catalysed by branched-chain amino acid aminotransferase: ISP08_10935.
  4-Methyl-2-oxopentanoate + Thiamin diphosphate <=> 3-Methyl-1-hydroxybutyl-ThPP + CO2 (R07601, EC 1.2.4.4). Catalysed by 2-oxoisovalerate dehydrogenase E1 component subunit alpha: ISP08_06640; 2-oxoisovalerate dehydrogenase E1 component subunit beta: ISP08_06645.
  3-Methyl-1-hydroxybutyl-ThPP + Enzyme N6-(lipoyl)lysine <=> [Dihydrolipoyllysine-residue (2-methylpropanoyl)transferase] S-(3-methylbutanoyl)dihydrolipoyllysine + Thiamin diphosphate (R07602, EC 1.2.4.4). Catalysed by 2-oxoisovalerate dehydrogenase E1 component subunit alpha: ISP08_06640; 2-oxoisovalerate dehydrogenase E1 component subunit beta: ISP08_06645.
  [Dihydrolipoyllysine-residue (2-methylpropanoyl)transferase] S-(3-methylbutanoyl)dihydrolipoyllysine <=> 3-Methylbutanoyl-CoA + Enzyme N6-(dihydrolipoyl)lysine. 3-Methylbutanoyl-CoA + Enzyme N6-(dihydrolipoyl)lysine <=> CoA + [Dihydrolipoyllysine-residue (2-methylpropanoyl)transferase] S-(3-methylbutanoyl)dihydrolipoyllysine (R04097, EC 2.3.1.168). Catalysed by 2-oxoisovalerate dehydrogenase E2 component (dihydrolipoyl transacylase): ISP08_06650.
  D-Fructose 6-phosphate <=> D-Mannose 6-phosphate. D-Mannose 6-phosphate <=> D-Fructose 6-phosphate (R00772, EC 5.3.1.8). Catalysed by mannose-6-phosphate isomerase: manA (ISP08_02035), ISP08_03910.
  4-(Cytidine 5'-diphospho)-2-C-methyl-D-erythritol <=> 2-Phospho-4-(cytidine 5'-diphospho)-2-C-methyl-D-erythritol. 4-(Cytidine 5'-diphospho)-2-C-methyl-D-erythritol + ATP <=> 2-Phospho-4-(cytidine 5'-diphospho)-2-C-methyl-D-erythritol + ADP (R05634, EC 2.7.1.148). Catalysed by 4-diphosphocytidyl-2-C-methyl-D-erythritol kinase: ISP08_11460.
  Anthraniloyl-CoA <=> 2-Methylquinolin-4-ol. Anthraniloyl-CoA + 2 Malonyl-CoA <=> 2-Methylquinolin-4-ol + 3 CO2 + 3 CoA (R12049, EC 2.3.1.-). Catalysed by acyl carrier protein: ISP08_07950.
  Indoleglycerol phosphate <=> Indole. Indoleglycerol phosphate <=> Indole + D-Glyceraldehyde 3-phosphate (R02340, EC 4.2.1.20). Catalysed by tryptophan synthase alpha chain: ISP08_07260; tryptophan synthase beta chain: trpB.
  Acetate <=> Acetyl-CoA. ATP + Acetate + CoA <=> AMP + Diphosphate + Acetyl-CoA (R00235, EC 6.2.1.1). Catalysed by acetyl-CoA synthetase: acsA (ISP08_05610), ISP08_12140.
  5,10-Methylenetetrahydrofolate <=> 5-Methyltetrahydrofolate. 5-Methyltetrahydrofolate + NAD+ <=> 5,10-Methylenetetrahydrofolate + NADH + H+ (R07168, EC 1.5.1.54). Catalysed by methionine synthase / methylenetetrahydrofolate reductase (NADH): ISP08_12650.

The pathway described above: Metabolic pathways - Staphylococcus lloydii
KEGG pathway sllo01100
